# De Novo Triacylglycerol Biosynthesis TG(24:1(15Z)/20:2(11Z,14Z)/18:3(6Z,9Z,12Z)) (SMP0037096, PW037999)

Organism: Homo sapiens
Category: Metabolic

## Steps
1. NADH + Dihydroxyacetone phosphate + Hydrogen Ion => NAD + Glycerol 3-phosphate; catalysed by Glycerol-3-phosphate dehydrogenase [NAD(+)], cytoplasmic (GPD1)
2. Nervonoyl-CoA + Glycerol 3-phosphate => Coenzyme A + LPA(24:1(15Z)/0:0); catalysed by Glycerol-3-phosphate acyltransferase 1, mitochondrial (GPAM)
3. Eicosadienoyl-CoA + LPA(24:1(15Z)/0:0) => Coenzyme A + PA(24:1(15Z)/20:2(11Z,14Z)); catalysed by 1-acyl-sn-glycerol-3-phosphate acyltransferase alpha (AGPAT1)
4. Water + PA(24:1(15Z)/20:2(11Z,14Z)) => DG(24:1(15Z)/20:2(11Z,14Z)/0:0) + Phosphate; catalysed by Phosphatidate phosphatase LPIN1 (LPIN1)
5. DG(24:1(15Z)/20:2(11Z,14Z)/0:0) + gamma-Linolenoyl-CoA => Coenzyme A + TG(24:1(15Z)/20:2(11Z,14Z)/18:3(6Z,9Z,12Z)); catalysed by Diacylglycerol O-acyltransferase 1 (DGAT1)

## Linked pathways
Glycolysis via Dihydroxyacetone phosphate

## Proteins
Glycerol-3-phosphate acyltransferase 1, mitochondrial (GPAM, Q9HCL2); Glycerol-3-phosphate dehydrogenase [NAD(+)], cytoplasmic (GPD1, P21695); 1-acyl-sn-glycerol-3-phosphate acyltransferase alpha (AGPAT1, Q99943); Diacylglycerol O-acyltransferase 1 (DGAT1, O75907); Phosphatidate phosphatase LPIN1 (LPIN1, Q14693)

## Metabolites
Coenzyme A; DG(24:1(15Z)/20:2(11Z,14Z)/0:0); Dihydroxyacetone phosphate; Eicosadienoyl-CoA; Glycerol 3-phosphate; Hydrogen Ion; LPA(24:1(15Z)/0:0); NAD; NADH; Nervonoyl-CoA; PA(24:1(15Z)/20:2(11Z,14Z)); Phosphate; TG(24:1(15Z)/20:2(11Z,14Z)/18:3(6Z,9Z,12Z)); Water; gamma-Linolenoyl-CoA

## Summary
A triglyceride (TG, triacylglycerol, TAG, or triacylglyceride) is an ester derived from glycerol and three fatty acids. Triglycerides are the main constituents of body fat in humans and other animals, as well as vegetable fat. They are also present in the blood to enable the bidirectional transference of adipose fat and blood glucose from the liver, and are a major component of human skin oils. (Wikipedia) De novo biosynthesis of triglycerides is also known as the phosphatidic acid pathway, and it is mainly associated with the liver and adipose tissue. All membrane-localized enzymes are coloured dark green in the image. First, dihydroxyacetone phosphate (or glycerone phosphate) from glycolysis is used by the cytosolic enzyme glycerol-3-phosphate dehydrogenase [NAD(+)] to synthesize sn-glycerol 3-phosphate. Second, the mitochondrial outer membrane enzyme glycerol-3-phosphate acyltransferase esterifies an acyl-group to the sn-1 position of sn-glycerol 3-phosphate to form 1-acyl-sn-glycerol 3-phosphate (lysophosphatidic acid or LPA). The next three steps are localized to the endoplasmic reticulum membrane. The enzyme 1-acyl-sn-glycerol-3-phosphate acyltransferase converts LPA into phosphatidic acid (1,2-diacyl-sn-glycerol 3-phosphate) by esterifying an acyl-group to the sn-2 position of the glycerol backbone. Next, magnesium-dependent phosphatidate phosphatase catalyzes the conversion of phosphatidic acid into diacylglycerol. Last, the enzyme diacylglycerol O-acyltransferase synthesizes triacylglycerol from diacylglycerol and a fatty acyl-CoA.

## References
PMID 18238778, PMID 21873652, PMID 16214399, PMID 8944226, PMID 24549054, PMID 7772607, PMID 14702039, PMID 17974005